Sulfur relay system - Burkholderia thailandensis USAMRU Malaysia #20
KEGG pathway bthm04122
Organism: Burkholderia thailandensis USAMRU Malaysia #20 (Prokaryotes > Bacteria > Betaproteobacteria > Burkholderia)
Derived from the reference map by orthology, which does not show that the pathway is active here.
Only part of this genome's gene assignments is listed here.
Class: Genetic Information Processing > Folding, sorting and degradation

[Interactions and regulation (reference wiring, genes placed by orthology)]
- iscS activates BTRA_5666 [TST].
- iscS activates BTRA_2589 [tusA].
- iscS activates BTRA_166 [moeB]/BTRA_5352 [moeZR].

[Genes]
- trmU (BTRA_1157): tRNA (5-methylaminomethyl-2-thiouridylate)-methyltransferase [K00566; EC 2.8.1.13]
- BTRA_5666: rhodanese-like domain protein [K01011; EC 2.8.1.1, 2.8.1.2]
- thiS (BTRA_877): sulfur carrier protein [K03154]
- BTRA_2161: moaE family protein [K03635; EC 2.8.1.12]
- moaC (BTRA_3363): molybdenum cofactor biosynthesis protein C [K03637; EC 4.6.1.17]
- moaA (BTRA_1623): molybdenum cofactor biosynthesis protein A [K03639; EC 4.1.99.22]
- BTRA_1590: molybdenum cofactor synthesis domain protein [K03831; EC 2.7.7.75]
- BTRA_2589: tRNA 2-thiouridine synthesizing protein A [K04085; EC 2.8.1.-]
- iscS (BTRA_1800): cysteine desulfurase IscS [K04487; EC 2.8.1.7]
- BTRA_166: thiF family protein [K21029; EC 2.7.7.80]
- BTRA_5352: thiF family protein [K21147; EC 2.7.7.80, 2.7.7.-, 2.8.1.11, 2.8.1.-]
